Methane metabolism - Cupriavidus sp. DF5525
KEGG pathway cupd00680
Organism: Cupriavidus sp. DF5525 (Prokaryotes > Bacteria > Betaproteobacteria > Cupriavidus)
Derived from the reference map by orthology, which does not show that the pathway is active here.
Only part of this genome's gene assignments is listed here.
Class: Metabolism > Energy metabolism

[Serine biosynthesis, glycerate-3P => serine (module M00020, partly present)]
1. 3-Phospho-D-glycerate => 3-Phosphonooxypyruvate. Reaction R01513.
2. 3-Phosphonooxypyruvate => O-Phospho-L-serine. O-Phospho-L-serine + 2-Oxoglutarate <=> 3-Phosphonooxypyruvate + L-Glutamate (R04173, EC 2.6.1.52). Catalysed by phosphoserine aminotransferase: serC (ABNX08_004020).
3. O-Phospho-L-serine => L-Serine. O-Phospho-L-serine + H2O <=> L-Serine + Orthophosphate (R00582, EC 3.1.3.3). Catalysed by phosphoserine phosphatase: serB (ABNX08_007255).

[Further reactions]
- L-Serine => Hydroxypyruvate. L-Serine + Glyoxylate <=> Hydroxypyruvate + Glycine (R00588, EC 2.6.1.45). Catalysed by alanine-glyoxylate transaminase / serine-glyoxylate transaminase / serine-pyruvate transaminase: ABNX08_035840.
- D-Glycerate => 2-Phospho-D-glycerate. D-Glycerate + ATP <=> 2-Phospho-D-glycerate + ADP (R08572, EC 2.7.1.165). Catalysed by glycerate 2-kinase: ABNX08_034275.
- Phosphoenolpyruvate => Oxaloacetate. Orthophosphate + Oxaloacetate <=> H2O + Phosphoenolpyruvate + CO2 (R00345, EC 4.1.1.31). Catalysed by phosphoenolpyruvate carboxylase: ppc (ABNX08_017210), ppc (ABNX08_036265).
- 2-Phospho-D-glycerate <=> 3-Phospho-D-glycerate (R01518, EC 5.4.2.11). Catalysed by 2,3-bisphosphoglycerate-dependent phosphoglycerate mutase: gpmA (ABNX08_001530).
